Pathway: Bacterial chemotaxis - Thermotoga sp. Cell2
KEGG pathway thz02030
Organism: Thermotoga sp. Cell2 (Prokaryotes > Bacteria > Thermotogota > Thermotoga)
Genes are placed on KEGG's reference pathway by orthology. The organism may not use every step.
Only part of this genome's gene assignments is listed here.
Class: Cellular Processes > Cell motility

[Interactions and regulation (reference wiring, genes placed by orthology)]
- CELL2_01185 [cheA] activates CELL2_02705 [cheB] by phosphorylation.
- CELL2_02705 [cheB] activates and inhibits CELL2_02905 [mcp]/CELL2_07100 [mcp] by demethylation.
- CELL2_02905 [mcp]/CELL2_07100 [mcp] activates CELL2_01185 [cheA].
- CELL2_00130 [cheD] activates CELL2_02905 [mcp]/CELL2_07100 [mcp].
- CELL2_02455 [cheR] activates and inhibits CELL2_02905 [mcp]/CELL2_07100 [mcp] by methylation.
- fliG acts indirectly on the complex of CELL2_01330 [motA] + CELL2_01325 [motB].
- Maltose activates CELL2_04995 [malE].
- D-Ribose activates CELL2_04195 [rbsB]/CELL2_09115 [rbsB].

[Genes]
- CELL2_02455: CheR-type MCP methyltransferase [K00575; EC 2.1.1.80]
- fliG (CELL2_03660): flagellar motor switch protein FliG [K02410]
- CELL2_01330: MotA\/TolQ\/ExbB proton channel [K02556]
- CELL2_01325: OmpA\/MotB domain-containing protein [K02557]
- CELL2_02905: methyl-accepting chemotaxis sensory transducer with Cache sensor [K03406]
- CELL2_07100: methyl-accepting chemotaxis protein [K03406]
- CELL2_01185: CheA signal transduction histidine kinase [K03407; EC 2.7.13.3]
- CELL2_00130: chemoreceptor glutamine deamidase CheD [K03411; EC 3.5.1.44]
- CELL2_02705: chemotaxis-specific methylesterase [K03412; EC 3.1.1.61, 3.5.1.44]
- CELL2_04995: extracellular solute-binding protein [K10108]
- CELL2_04195: periplasmic binding protein\/LacI transcriptional regulator [K10439]
- CELL2_09115: periplasmic binding protein\/LacI transcriptional regulator [K10439]
